One subsystem of GCA_000026225.1 (dienerlab/2026_strain_course), a genome-scale metabolic model of an organism or community that the file does not name: 3 reactions and 18 genes.

- H2O + ATP → Phosphate + H+ + ADP in the cytosol. ATP phosphohydrolase (protein-secreting) (EC 7.6.2.2), encoded by CU928158_2_3816 or CU928158_2_1205 or CU928158_2_1425 or CU928158_2_2227 or CU928158_2_3252 or CU928158_2_3899 or CU928158_2_929. KEGG R00086; MetaNetX MNXR96131.
- H2O [cytosol] + ATP [cytosol] + Phosphate [extracellular space] → 2 Phosphate [cytosol] + H+ [cytosol] + ADP [cytosol]. phosphate-transporting ATPase (EC 3.6.3.27, 3.A.1.7.-, 7.3.2.1), encoded by CU928158_2_1208 or CU928158_2_1491 or CU928158_2_2716 or CU928158_2_3253 or CU928158_2_3254 or CU928158_2_3255 or CU928158_2_3806 or CU928158_2_3807 or CU928158_2_3808 or CU928158_2_3809. MetaNetX MNXR102870.
- H+ [extracellular space] + Arsenate [extracellular space] ⇌ H+ [cytosol] + Arsenate [cytosol]. Arsenite transporter, encoded by CU928158_2_3326. MetaNetX MNXR96074.

Genes: CU928158_2_3816, CU928158_2_1205, CU928158_2_1425, CU928158_2_2227, CU928158_2_3252, CU928158_2_3899, CU928158_2_929, CU928158_2_1208, CU928158_2_1491, CU928158_2_2716, CU928158_2_3253, CU928158_2_3254, CU928158_2_3255, CU928158_2_3806, CU928158_2_3807, CU928158_2_3808, CU928158_2_3809, CU928158_2_3326

Subsystem: arsenate detoxification I